Pathway: Metabolic pathways - Serratia nematodiphila (part 10 of 10)
KEGG pathway snem01100
Organism: Serratia nematodiphila (Prokaryotes > Bacteria > Enterobacteria > Serratia)
The steps and any description are KEGG's general ones. This genome's genes are matched to them by orthology.

## Further reactions
UDP-N-acetylmuramoyl-L-alanyl-gamma-D-glutamyl-L-lysine <=> UDPMurNAc(oyl-L-Ala-D-gamma-Glu-L-Lys-D-Ala-D-Ala). ATP + UDP-N-acetylmuramoyl-L-alanyl-gamma-D-glutamyl-L-lysine + D-Alanyl-D-alanine <=> ADP + Orthophosphate + UDPMurNAc(oyl-L-Ala-D-gamma-Glu-L-Lys-D-Ala-D-Ala) (R04573, EC 6.3.2.10). Catalysed by UDP-N-acetylmuramoyl-tripeptide--D-alanyl-D-alanine ligase: murF.
UDPMurNAc(oyl-L-Ala-D-gamma-Glu-L-Lys-D-Ala-D-Ala) <=> MurAc(oyl-L-Ala-D-gamma-Glu-L-Lys-D-Ala-D-Ala)-diphospho-undecaprenol. UDPMurNAc(oyl-L-Ala-D-gamma-Glu-L-Lys-D-Ala-D-Ala) + di-trans,poly-cis-Undecaprenyl phosphate <=> UMP + MurAc(oyl-L-Ala-D-gamma-Glu-L-Lys-D-Ala-D-Ala)-diphospho-undecaprenol (R05629, EC 2.7.8.13). Catalysed by phospho-N-acetylmuramoyl-pentapeptide-transferase: mraY.
MurAc(oyl-L-Ala-D-gamma-Glu-L-Lys-D-Ala-D-Ala)-diphospho-undecaprenol <=> Undecaprenyl-diphospho-N-acetylmuramoyl-(N-acetylglucosamine)-L-alanyl-gamma-D-glutamyl-L-lysyl-D-alanyl-D-alanine. MurAc(oyl-L-Ala-D-gamma-Glu-L-Lys-D-Ala-D-Ala)-diphospho-undecaprenol + UDP-N-acetyl-alpha-D-glucosamine <=> Undecaprenyl-diphospho-N-acetylmuramoyl-(N-acetylglucosamine)-L-alanyl-gamma-D-glutamyl-L-lysyl-D-alanyl-D-alanine + UDP (R05662, EC 2.4.1.227). Catalysed by UDP-N-acetylglucosamine--N-acetylmuramyl-(pentapeptide) pyrophosphoryl-undecaprenol N-acetylglucosamine transferase: murG.
XTP <=> Xanthosine 5'-phosphate. XTP + H2O <=> Xanthosine 5'-phosphate + Diphosphate (R02720, EC 3.6.1.66). Catalysed by XTP/dITP diphosphohydrolase: NLX84_21010.
Pantetheine <=> Pantetheine 4'-phosphate. ATP + Pantetheine <=> ADP + Pantetheine 4'-phosphate (R02971, EC 2.7.1.33). Catalysed by type I pantothenate kinase: coaA.
UDP-N-acetylmuramoyl-L-alanine <=> UDP-N-acetylmuramate. ATP + UDP-N-acetylmuramate + L-Alanine <=> ADP + Orthophosphate + UDP-N-acetylmuramoyl-L-alanine (R03193, EC 6.3.2.8). Catalysed by UDP-N-acetylmuramate--alanine ligase: murC (NLX84_03485).
O-Acetyl-L-homoserine <=> L-Cystathionine. O-Acetyl-L-homoserine + L-Cysteine <=> L-Cystathionine + Acetate (R03217, EC 2.5.1.48). Catalysed by cystathionine gamma-synthase: metB.
3-Hydroxyphenylacetate <=> 3,4-Dihydroxyphenylacetate. 3-Hydroxyphenylacetate + Oxygen + NADH + H+ <=> 3,4-Dihydroxyphenylacetate + NAD+ + H2O (R03299, EC 1.14.14.9). Catalysed by 4-hydroxyphenylacetate 3-monooxygenase: hpaB; flavin reductase (NADH): hpaC.
(R)-3-(4-Hydroxyphenyl)lactate <=> 3-(4-Hydroxyphenyl)pyruvate. (R)-3-(4-Hydroxyphenyl)lactate + NAD+ <=> 3-(4-Hydroxyphenyl)pyruvate + NADH + H+ (R03337, EC 1.1.1.237). Catalysed by hydroxycarboxylate dehydrogenase B: NLX84_10280.
(R)-3-(4-Hydroxyphenyl)lactate <=> 3-(4-Hydroxyphenyl)pyruvate. (R)-3-(4-Hydroxyphenyl)lactate + NADP+ <=> 3-(4-Hydroxyphenyl)pyruvate + NADPH + H+ (R03339, EC 1.1.1.237). Catalysed by hydroxycarboxylate dehydrogenase B: NLX84_10280.
2-Carboxy-2,5-dihydro-5-oxofuran-2-acetate <=> 2-Oxo-2,3-dihydrofuran-5-acetate. 2-Carboxy-2,5-dihydro-5-oxofuran-2-acetate <=> 2-Oxo-2,3-dihydrofuran-5-acetate + CO2 (R03470, EC 4.1.1.44). Catalysed by 4-carboxymuconolactone decarboxylase: NLX84_07245.
2',3'-Cyclic AMP <=> 3'-AMP. 2',3'-Cyclic AMP + H2O <=> 3'-AMP (R03537, EC 3.1.4.16). Catalysed by 2',3'-cyclic-nucleotide 2'-phosphodiesterase / 3'-nucleotidase: NLX84_01775, NLX84_06140.
3'-AMP <=> Adenosine. 3'-AMP + H2O <=> Adenosine + Orthophosphate (R01562, EC 3.1.3.6). Catalysed by 2',3'-cyclic-nucleotide 2'-phosphodiesterase / 3'-nucleotidase: NLX84_01775, NLX84_06140; 5'/3'-nucleotidase: surE.
2',3'-Cyclic UMP <=> 3'-UMP. 2',3'-Cyclic UMP + H2O <=> 3'-UMP (R03538, EC 3.1.4.16). Catalysed by 2',3'-cyclic-nucleotide 2'-phosphodiesterase / 3'-nucleotidase: NLX84_01775, NLX84_06140.
3'-UMP <=> Uridine. 3'-UMP + H2O <=> Uridine + Orthophosphate (R01877, EC 3.1.3.6). Catalysed by 2',3'-cyclic-nucleotide 2'-phosphodiesterase / 3'-nucleotidase: NLX84_01775, NLX84_06140; 5'/3'-nucleotidase: surE.
Cyanate <=> Carbamate. Cyanate + H+ + HCO3- <=> CO2 + Carbamate (R03546, EC 4.2.1.104). Catalysed by cyanate lyase: cynS (NLX84_07630).
Carbamate <=> Carbamoyl phosphate. ATP + Carbamate <=> ADP + Carbamoyl phosphate (R01395, EC 6.3.5.5). Catalysed by carbamoyl-phosphate synthase large subunit: carB; carbamoyl-phosphate synthase small subunit: carA.
D-Allose <=> D-Allose 6-phosphate. ATP + D-Allose <=> ADP + D-Allose 6-phosphate (R03576, EC 2.7.1.55). Catalysed by allose kinase: alsK (NLX84_20325).
D-Allose 6-phosphate <=> D-Allulose 6-phosphate (R09030, EC 5.3.1.6). Catalysed by ribose 5-phosphate isomerase B: rpiB.
D-Allulose 6-phosphate <=> D-Fructose 6-phosphate (R09031, EC 5.1.3.-). Catalysed by D-allulose-6-phosphate 3-epimerase: alsE (NLX84_20330).
L-Selenocysteine <=> L-Alanine + Hydrogen selenide. L-Selenocysteine + Reduced acceptor <=> Hydrogen selenide + L-Alanine + Acceptor (R03599, EC 4.4.1.16). Catalysed by cysteine desulfurase / selenocysteine lyase: sufS (NLX84_11135).
Hydrogen selenide <=> Selenophosphoric acid. ATP + Hydrogen selenide + H2O <=> AMP + Selenophosphoric acid + Orthophosphate (R03595, EC 2.7.9.3). Catalysed by selenide, water dikinase: selD (NLX84_13780).
Selenophosphoric acid <=> L-Selenocysteinyl-tRNA(Sec). L-Seryl-tRNA(Sec) + Selenophosphoric acid <=> L-Selenocysteinyl-tRNA(Sec) + Orthophosphate (R08219, EC 2.9.1.1). Catalysed by L-seryl-tRNA(Ser) seleniumtransferase: selA (NLX84_00235), NLX84_22215.
Linoleate <=> Phosphatidylcholine. Phosphatidylcholine + H2O <=> 1-Acyl-sn-glycero-3-phosphocholine + Linoleate (R07064, EC 3.1.1.4). Catalysed by phospholipase A1/A2: pldA.
Glutaminyl-tRNA <=> L-Glutamine. ATP + L-Glutamine + tRNA(Gln) <=> AMP + Diphosphate + Glutaminyl-tRNA (R03652, EC 6.1.1.18). Catalysed by glutaminyl-tRNA synthetase: glnS (NLX84_05945).
2-Dehydro-3-deoxy-L-fuconate <=> L-Fuconate. L-Fuconate <=> 2-Dehydro-3-deoxy-L-fuconate + H2O (R03688, EC 4.2.1.68). Catalysed by L-fuconate dehydratase: NLX84_02860.
Phylloquinone <=> Phylloquinol. Phylloquinone + NADH + H+ <=> Phylloquinol + NAD+ (R03816, EC 1.6.5.2). Catalysed by NAD(P)H dehydrogenase (quinone): NLX84_04570; NAD(P)H dehydrogenase (quinone): NLX84_05655, wrbA.
Glutaminyl-tRNA <=> L-Glutamyl-tRNA(Gln). Glutaminyl-tRNA + L-Glutamate + Orthophosphate + ADP <=> L-Glutamyl-tRNA(Gln) + L-Glutamine + ATP + H2O (R03905, EC 6.3.5.7). Catalysed by aspartyl-tRNA(Asn)/glutamyl-tRNA(Gln) amidotransferase subunit A: NLX84_05210.
2',3'-Cyclic CMP <=> 3'-CMP. 2',3'-Cyclic CMP + H2O <=> 3'-CMP (R03929, EC 3.1.4.16). Catalysed by 2',3'-cyclic-nucleotide 2'-phosphodiesterase / 3'-nucleotidase: NLX84_01775, NLX84_06140.
3'-CMP <=> Cytidine. 3'-CMP + H2O <=> Cytidine + Orthophosphate (R02370, EC 3.1.3.6). Catalysed by 2',3'-cyclic-nucleotide 2'-phosphodiesterase / 3'-nucleotidase: NLX84_01775, NLX84_06140; 5'/3'-nucleotidase: surE.
3-Hydroxyisovaleryl-CoA <=> 3-Methylcrotonyl-CoA. 3-Hydroxyisovaleryl-CoA <=> 3-Methylcrotonyl-CoA + H2O (R04137, EC 4.2.1.17). Catalysed by enoyl-CoA hydratase: NLX84_15545; 3-hydroxyacyl-CoA dehydrogenase / enoyl-CoA hydratase / 3-hydroxybutyryl-CoA epimerase / enoyl-CoA isomerase: fadB.
2-Aminoethylphosphonate <=> Phosphonoacetaldehyde. 2-Aminoethylphosphonate + Pyruvate <=> Phosphonoacetaldehyde + L-Alanine (R04152, EC 2.6.1.37). Catalysed by 2-aminoethylphosphonate-pyruvate transaminase: phnW (NLX84_10820).
Globoside <=> alpha-D-Galactosyl-(1->4)-beta-D-galactosyl-(1->4)-beta-D-glucosyl-(1<->1)-ceramide. alpha-D-Galactosyl-(1->4)-beta-D-galactosyl-(1->4)-beta-D-glucosyl-(1<->1)-ceramide + N-Acetyl-D-galactosamine <=> Globoside + H2O (R04184, EC 3.2.1.52). Catalysed by hexosaminidase: NLX84_02190, NLX84_05960.
(2S,3S)-3-Hydroxy-2-methylbutanoyl-CoA <=> 2-Methylacetoacetyl-CoA. (2S,3S)-3-Hydroxy-2-methylbutanoyl-CoA + NAD+ <=> 2-Methylacetoacetyl-CoA + NADH + H+ (R04203, EC 1.1.1.35). Catalysed by 3-hydroxyacyl-CoA dehydrogenase / enoyl-CoA hydratase / 3-hydroxybutyryl-CoA epimerase / enoyl-CoA isomerase: fadB.
(2S,3S)-3-Hydroxy-2-methylbutanoyl-CoA <=> 2-Methylbut-2-enoyl-CoA. (2S,3S)-3-Hydroxy-2-methylbutanoyl-CoA <=> 2-Methylbut-2-enoyl-CoA + H2O (R04204, EC 4.2.1.17). Catalysed by enoyl-CoA hydratase: NLX84_15545; 3-hydroxyacyl-CoA dehydrogenase / enoyl-CoA hydratase / 3-hydroxybutyryl-CoA epimerase / enoyl-CoA isomerase: fadB.
O-1-Alk-1-enyl-2-acyl-sn-glycero-3-phosphoethanolamine <=> 1-Alkenyl-2-acylglycerol. O-1-Alk-1-enyl-2-acyl-sn-glycero-3-phosphoethanolamine + H2O <=> 1-Alkenyl-2-acylglycerol + Ethanolamine phosphate (R07381, EC 3.1.4.3). Catalysed by phospholipase C: NLX84_21495.
N-Acetyl-D-galactosaminyl-(N-acetylneuraminyl)-D-galactosyl-D-glucosylceramide <=> GM3. N-Acetyl-D-galactosaminyl-(N-acetylneuraminyl)-D-galactosyl-D-glucosylceramide + H2O <=> GM3 + N-Acetyl-D-galactosamine (R04586, EC 3.2.1.52). Catalysed by hexosaminidase: NLX84_02190, NLX84_05960.
Phenylpropanoate <=> cis-3-(Carboxy-ethyl)-3,5-cyclo-hexadiene-1,2-diol. Phenylpropanoate + Oxygen + NADH + H+ <=> cis-3-(Carboxy-ethyl)-3,5-cyclo-hexadiene-1,2-diol + NAD+ (R06782, EC 1.14.12.19). Catalysed by 3-phenylpropionate/trans-cinnamate dioxygenase ferredoxin reductase component: NLX84_20680.
Se-Methyl-L-selenocysteine <=> Methaneselenol. Se-Methyl-L-selenocysteine + H2O <=> Pyruvate + Ammonia + Methaneselenol (R09366, EC 4.4.1.1). Catalysed by cystathionine gamma-lyase: NLX84_08095.
L-Selenocysteine <=> L-Selenocystathionine. O-Phosphorylhomoserine + L-Selenocysteine <=> L-Selenocystathionine + Orthophosphate (R04944, EC 2.5.1.48). Catalysed by cystathionine gamma-synthase: metB.
L-Selenocystathionine <=> Selenohomocysteine. L-Selenocystathionine + H2O <=> Selenohomocysteine + Ammonia + Pyruvate (R04941, EC 4.4.1.13). Catalysed by cysteine-S-conjugate beta-lyase: metC; cysteine-S-conjugate beta-lyase: NLX84_11495, NLX84_14130, NLX84_23170.
Selenohomocysteine <=> L-Selenomethionine. Selenohomocysteine + 5-Methyltetrahydropteroyltri-L-glutamate <=> L-Selenomethionine + Tetrahydropteroyltri-L-glutamate (R09365, EC 2.1.1.13, 2.1.1.14). Catalysed by 5-methyltetrahydrofolate--homocysteine methyltransferase: metH; 5-methyltetrahydropteroyltriglutamate--homocysteine methyltransferase: metE, NLX84_20550.
L-Selenomethionine <=> Methaneselenol. L-Selenomethionine + H2O <=> Methaneselenol + Ammonia + 2-Oxobutanoate (R04770, EC 4.4.1.1, 4.4.1.11). Catalysed by cystathionine gamma-lyase: NLX84_08095; methionine-gamma-lyase: NLX84_03670.
L-Selenomethionine <=> Selenomethionyl-tRNA(Met). ATP + L-Selenomethionine + tRNA(Met) <=> AMP + Diphosphate + Selenomethionyl-tRNA(Met) (R04773, EC 6.1.1.10). Catalysed by methionyl-tRNA synthetase: metG (NLX84_07800).
L-Selenocysteine <=> L-Selenocystathionine. O-Succinyl-L-homoserine + L-Selenocysteine <=> L-Selenocystathionine + Succinate (R04946, EC 2.5.1.48). Catalysed by cystathionine gamma-synthase: metB.
GA2 <=> Lactosylceramide. GA2 + H2O <=> Lactosylceramide + N-Acetyl-D-galactosamine (R03492, EC 3.2.1.52). Catalysed by hexosaminidase: NLX84_02190, NLX84_05960.
2',3'-Cyclic GMP <=> Guanosine 3'-phosphate. 2',3'-Cyclic GMP + H2O <=> Guanosine 3'-phosphate (R05135, EC 3.1.4.16). Catalysed by 2',3'-cyclic-nucleotide 2'-phosphodiesterase / 3'-nucleotidase: NLX84_01775, NLX84_06140.
Guanosine 3'-phosphate <=> Guanosine. Guanosine 3'-phosphate + H2O <=> Guanosine + Orthophosphate (R02148, EC 3.1.3.6). Catalysed by 2',3'-cyclic-nucleotide 2'-phosphodiesterase / 3'-nucleotidase: NLX84_01775, NLX84_06140; 5'/3'-nucleotidase: surE.
trans-3-Chloroallyl aldehyde <=> trans-3-Chloro-2-propene-1-ol. trans-3-Chloro-2-propene-1-ol + NAD+ <=> trans-3-Chloroallyl aldehyde + NADH + H+ (R05233, EC 1.1.1.1). Catalysed by S-(hydroxymethyl)glutathione dehydrogenase / alcohol dehydrogenase: NLX84_07720; acetaldehyde dehydrogenase / alcohol dehydrogenase: adhE; alcohol dehydrogenase, propanol-preferring: adhP.
cis-3-Chloroallyl aldehyde <=> cis-3-Chloro-2-propene-1-ol. cis-3-Chloro-2-propene-1-ol + NAD+ <=> cis-3-Chloroallyl aldehyde + NADH + H+ (R05234, EC 1.1.1.1). Catalysed by S-(hydroxymethyl)glutathione dehydrogenase / alcohol dehydrogenase: NLX84_07720; acetaldehyde dehydrogenase / alcohol dehydrogenase: adhE; alcohol dehydrogenase, propanol-preferring: adhP.
cis-2-Chloro-4-carboxymethylenebut-2-en-1,4-olide <=> 2-Chloromaleylacetate. cis-2-Chloro-4-carboxymethylenebut-2-en-1,4-olide + H2O <=> 2-Chloromaleylacetate (R05511, EC 3.1.1.45). Catalysed by carboxymethylenebutenolidase: NLX84_00940.
Reduced riboflavin <=> Riboflavin. Reduced riboflavin + NADP+ <=> Riboflavin + NADPH + H+ (R05707, EC 1.5.1.41). Catalysed by NAD(P)H-flavin reductase: fre.
D-Sorbitol <=> Sorbitol 6-phosphate. Protein N(pi)-phospho-L-histidine + D-Sorbitol <=> Protein histidine + Sorbitol 6-phosphate (R05820, EC 2.7.1.198). Catalysed by glucitol/sorbitol PTS system EIIA component: srlB (NLX84_18455); glucitol/sorbitol PTS system EIIB component: NLX84_18450; glucitol/sorbitol PTS system EIIC component: NLX84_18445.
Sorbitol 6-phosphate <=> D-Fructose 6-phosphate. Sorbitol 6-phosphate + NAD+ <=> D-Fructose 6-phosphate + NADH + H+ (R07133, EC 1.1.1.140). Catalysed by sorbitol-6-phosphate 2-dehydrogenase: srlD (NLX84_18460).
L-Allothreonine <=> Glycine. L-Allothreonine <=> Glycine + Acetaldehyde (R06171, EC 4.1.2.48). Catalysed by threonine aldolase: ltaE.
1-(1-Alkenyl)-sn-glycero-3-phosphoethanolamine <=> O-1-Alk-1-enyl-2-acyl-sn-glycero-3-phosphoethanolamine. O-1-Alk-1-enyl-2-acyl-sn-glycero-3-phosphoethanolamine + H2O <=> 1-(1-Alkenyl)-sn-glycero-3-phosphoethanolamine + Carboxylate (R07379, EC 3.1.1.4). Catalysed by phospholipase A1/A2: pldA.
(R)-Lipoate <=> Lipoyl-AMP. ATP + (R)-Lipoate <=> Diphosphate + Lipoyl-AMP (R07770, EC 6.3.1.20). Catalysed by lipoate---protein ligase: NLX84_11025.
2-Fluorobenzoate <=> 2-Fluorocyclohexadiene-cis,cis-1,2-diol-1-carboxylate. 2-Fluorobenzoate + NADH + H+ + Oxygen <=> 2-Fluorocyclohexadiene-cis,cis-1,2-diol-1-carboxylate + NAD+ (R08100, EC 1.14.12.10). Catalysed by benzoate/toluate 1,2-dioxygenase subunit alpha: NLX84_15345; benzoate/toluate 1,2-dioxygenase subunit beta: benB; benzoate/toluate 1,2-dioxygenase reductase component: benC.
3-Fluorobenzoate <=> 5-Fluorocyclohexadiene-cis,cis-1,2-diol-1-carboxylate. 3-Fluorobenzoate + NADH + H+ + Oxygen <=> 5-Fluorocyclohexadiene-cis,cis-1,2-diol-1-carboxylate + NAD+ (R08109, EC 1.14.12.10). Catalysed by benzoate/toluate 1,2-dioxygenase subunit alpha: NLX84_15345; benzoate/toluate 1,2-dioxygenase subunit beta: benB; benzoate/toluate 1,2-dioxygenase reductase component: benC.
5-Fluorocyclohexadiene-cis,cis-1,2-diol-1-carboxylate <=> 4-Fluorocatechol. 5-Fluorocyclohexadiene-cis,cis-1,2-diol-1-carboxylate + NAD+ <=> 4-Fluorocatechol + NADH + CO2 + H+ (R08112, EC 1.3.1.25). Catalysed by dihydroxycyclohexadiene carboxylate dehydrogenase: benD.
4-Fluorocatechol <=> 3-Fluoro-cis,cis-muconate. 4-Fluorocatechol + Oxygen <=> 3-Fluoro-cis,cis-muconate (R08115, EC 1.13.11.1). Catalysed by catechol 1,2-dioxygenase: catA.
3-Fluoro-cis,cis-muconate <=> 4-Fluoromuconolactone (R08116, EC 5.5.1.1). Catalysed by muconate cycloisomerase: NLX84_15330.
4-Fluoromuconolactone <=> 2-Maleylacetate. 4-Fluoromuconolactone + H2O <=> 2-Maleylacetate + Hydrofluoric acid (R08121, EC 3.1.1.45). Catalysed by carboxymethylenebutenolidase: NLX84_00940.
4-Fluorobenzoate <=> 4-Fluorocyclohexadiene-cis,cis-1,2-diol-1-carboxylate. 4-Fluorobenzoate + NADH + H+ + Oxygen <=> 4-Fluorocyclohexadiene-cis,cis-1,2-diol-1-carboxylate + NAD+ (R08110, EC 1.14.12.10). Catalysed by benzoate/toluate 1,2-dioxygenase subunit alpha: NLX84_15345; benzoate/toluate 1,2-dioxygenase subunit beta: benB; benzoate/toluate 1,2-dioxygenase reductase component: benC.
4-Fluorocyclohexadiene-cis,cis-1,2-diol-1-carboxylate <=> 4-Fluorocatechol. 4-Fluorocyclohexadiene-cis,cis-1,2-diol-1-carboxylate + NAD+ <=> 4-Fluorocatechol + NADH + CO2 + H+ (R08113, EC 1.3.1.25). Catalysed by dihydroxycyclohexadiene carboxylate dehydrogenase: benD.
N-Acetyl-D-galactosamine <=> N-Acetyl-D-galactosamine 6-phosphate. N-Acetyl-D-galactosamine + Protein N(pi)-phospho-L-histidine <=> N-Acetyl-D-galactosamine 6-phosphate + Protein histidine (R08366, EC 2.7.1.-). Catalysed by N-acetylgalactosamine PTS system EIIA component: agaF (NLX84_19965); N-acetylgalactosamine PTS system EIIB component: agaV (NLX84_19980); N-acetylgalactosamine PTS system EIIC component: agaW (NLX84_19975); N-acetylgalactosamine PTS system EIID component: NLX84_19970.
D-Galactosamine <=> D-Galactosamine 6-phosphate. D-Galactosamine + Protein N(pi)-phospho-L-histidine <=> D-Galactosamine 6-phosphate + Protein histidine (R08367, EC 2.7.1.-). Catalysed by N-acetylgalactosamine PTS system EIIA component: agaF.
Ethanol <=> Acetaldehyde. Ethanol + Ubiquinone <=> Acetaldehyde + Ubiquinol (R09479, EC 1.1.5.5). Catalysed by alcohol dehydrogenase (quinone), cytochrome c subunit: NLX84_10900.
FADH2 <=> FAD. FADH2 + NAD+ <=> FAD + NADH + H+ (R09748, EC 1.5.1.36). Catalysed by flavin reductase (NADH): hpaC.
Reduced riboflavin <=> Riboflavin. Reduced riboflavin + NAD+ <=> Riboflavin + NADH + H+ (R09750, EC 1.5.1.36, 1.5.1.41). Catalysed by flavin reductase (NADH): hpaC; NAD(P)H-flavin reductase: fre.
1D-chiro-Inositol <=> 1-Keto-D-chiro-inositol. 1D-chiro-Inositol + NAD+ <=> 1-Keto-D-chiro-inositol + NADH + H+ (R09951, EC 1.1.1.369). Catalysed by myo-inositol 2-dehydrogenase / D-chiro-inositol 1-dehydrogenase: NLX84_23645.
1-Keto-D-chiro-inositol <=> 2,4,6/3,5-Pentahydroxycyclohexanone (R09952, EC 5.3.99.11). Catalysed by 2-keto-myo-inositol isomerase: NLX84_23690.
Linamarin <=> Acetone cyanohydrin. Linamarin + H2O <=> Acetone cyanohydrin + beta-D-Glucose (R10040, EC 3.2.1.21). Catalysed by beta-glucosidase: bglX.
Biotin sulfoxide <=> Biotin. Biotin sulfoxide + NADPH + H+ <=> Biotin + NADP+ + H2O (R10127, EC 1.-.-.-). Catalysed by biotin/methionine sulfoxide reductase: NLX84_19910.
Propane-1,2-diol <=> Hydroxyacetone. Propane-1,2-diol + NAD+ <=> Hydroxyacetone + NADH + H+ (R10717, EC 1.1.1.6). Catalysed by glycerol dehydrogenase: NLX84_21720.
L-Allothreonine <=> L-2-Amino-3-oxobutanoic acid. L-Allothreonine + NADP+ <=> L-2-Amino-3-oxobutanoic acid + NADPH + H+ (R10851, EC 1.1.1.381). Catalysed by 3-hydroxy acid dehydrogenase / malonic semialdehyde reductase: ydfG.
(S)-2-Aminobutanoate <=> 2-Oxobutanoate. (S)-2-Aminobutanoate + 2-Oxoglutarate <=> 2-Oxobutanoate + L-Glutamate (R10991, EC 2.6.1.42). Catalysed by branched-chain amino acid aminotransferase: NLX84_24090.
(S)-2-Aminobutanoate <=> gamma-L-Glutamyl-L-2-aminobutyrate. ATP + L-Glutamate + (S)-2-Aminobutanoate <=> ADP + Orthophosphate + gamma-L-Glutamyl-L-2-aminobutyrate (R10993, EC 6.3.2.2). Catalysed by glutamate---cysteine ligase: gshA.
gamma-L-Glutamyl-L-2-aminobutyrate <=> Ophthalmate. ATP + gamma-L-Glutamyl-L-2-aminobutyrate + Glycine <=> ADP + Orthophosphate + Ophthalmate (R10994, EC 6.3.2.3). Catalysed by glutathione synthase: gshB.
(R)-Lipoate <=> Enzyme N6-(lipoyl)lysine. ATP + (R)-Lipoate + [Lipoyl-carrier protein]-L-lysine <=> Protein N6-(lipoyl)lysine + AMP + Diphosphate (R11143, EC 6.3.1.20). Catalysed by lipoate---protein ligase: NLX84_11025.
Oxamate <=> Oxalate. Oxamate + H2O <=> Oxalate + Ammonia (R11617, EC 3.5.1.126). Catalysed by oxamate amidohydrolase: NLX84_04135.
H. pylori KDO2-lipid IVA <=> Stearoyl-KDO2-lipid IVA. Octadecanoyl-[acyl-carrier protein] + H. pylori KDO2-lipid IVA <=> Stearoyl-KDO2-lipid IVA + Acyl-carrier protein (R12193, EC 2.3.1.-). Catalysed by Kdo2-lipid IVA lauroyltransferase/acyltransferase: NLX84_09285, NLX84_15490.
Acyl-[acyl-carrier protein] <=> Acyl phosphate. Acyl-[acyl-carrier protein] + Orthophosphate <=> Acyl phosphate + Acyl-carrier protein (R12240, EC 2.3.1.274). Catalysed by phosphate acyltransferase: plsX (NLX84_09385).
(R)-Lipoate <=> Lipoylprotein. ATP + (R)-Lipoate + Glycine cleavage system H <=> Lipoylprotein + AMP + Diphosphate (R12433, EC 6.3.1.20). Catalysed by lipoate---protein ligase: NLX84_11025.
Dihydrolipoate <=> Dihydrolipoyl-AMP. ATP + Dihydrolipoate <=> Dihydrolipoyl-AMP + Diphosphate (R12434). Catalysed by lipoate---protein ligase: NLX84_11025.
Daidzin <=> Daidzein. Daidzin + H2O <=> Daidzein + beta-D-Glucose (R13051, EC 3.2.1.21). Catalysed by beta-glucosidase: bglX.
beta-L-Fucopyranose <=> L-Fucono-1,5-lactone. beta-L-Fucopyranose + NADP+ <=> L-Fucono-1,5-lactone + NADPH + H+ (R13105, EC 1.1.1.435). Catalysed by L-fucose dehydrogenase: NLX84_02870.
Acyl-[acyl-carrier protein] + Malonyl-[acyl-carrier protein] <=> 3-Oxoacyl-[acyl-carrier protein] + CO2 + Acyl-carrier protein (R02768, EC 2.3.1.179, 2.3.1.41). Catalysed by 3-oxoacyl-[acyl-carrier-protein] synthase I: fabB; 3-oxoacyl-[acyl-carrier-protein] synthase II: fabF, NLX84_20065.

## Other genes on the map
cydX (NLX84_06155): cytochrome bd-I oxidase subunit CydX [K00424; EC 7.1.1.7]
atpB (NLX84_24840): F0F1 ATP synthase subunit A [K02108]
atpF (NLX84_24850): F0F1 ATP synthase subunit B [K02109]
atpE (NLX84_24845): F0F1 ATP synthase subunit C [K02110]
atpA (NLX84_24860): F0F1 ATP synthase subunit alpha [K02111; EC 7.1.2.2, 7.2.2.1]
atpD (NLX84_24870): F0F1 ATP synthase subunit beta [K02112; EC 7.1.2.2, 7.2.2.1]
atpH (NLX84_24855): F0F1 ATP synthase subunit delta [K02113]
NLX84_24875: F0F1 ATP synthase subunit epsilon [K02114]
NLX84_05060: cytochrome o ubiquinol oxidase subunit III [K02299]
NLX84_05055: cytochrome o ubiquinol oxidase subunit IV [K02300]
NLX84_15265: RbsD/FucU family protein [K02431; EC 5.1.3.29]
nagB (NLX84_05935): glucosamine-6-phosphate deaminase [K02564; EC 3.5.99.6]
rfaC (NLX84_24460): lipopolysaccharide heptosyltransferase RfaC [K02841; EC 2.4.99.23]
rfaF (NLX84_24455): ADP-heptose--LPS heptosyltransferase RfaF [K02843; EC 2.4.99.24]
NLX84_24495: glycosyltransferase family 4 protein [K02844; EC 2.4.1.-]
rfaQ (NLX84_24490): putative lipopolysaccharide heptosyltransferase III [K02849; EC 2.4.99.25]
NLX84_16620: NapC/NirT family cytochrome c [K03532]
NLX84_03450: peptidoglycan glycosyltransferase FtsI [K03587; EC 3.4.16.4]
NLX84_11995: penicillin-binding transpeptidase domain-containing protein [K03587; EC 3.4.16.4]
mtgA (NLX84_22025): monofunctional biosynthetic peptidoglycan transglycosylase [K03814; EC 2.4.99.28]
NLX84_18245: FAD-dependent oxidoreductase [K03885; EC 1.6.5.9]
mrcB (NLX84_20765): bifunctional glycosyl transferase/transpeptidase [K05365; EC 2.4.99.28, 3.4.16.4]
mrcA (NLX84_23425): peptidoglycan glycosyltransferase/peptidoglycan DD-transpeptidase MrcA [K05366; EC 2.4.99.28, 3.4.16.4]
pbpC (NLX84_19715): penicillin-binding protein 1C [K05367; EC 2.4.99.28]
mrdA (NLX84_05775): peptidoglycan DD-transpeptidase MrdA [K05515; EC 3.4.16.4]
mrdA (NLX84_11990): penicillin-binding protein 2 [K05515; EC 3.4.16.4]
dacA (NLX84_05760): D-alanyl-D-alanine carboxypeptidase DacA [K07258; EC 3.4.16.4]
NLX84_08105: serine hydrolase [K07258; EC 3.4.16.4]
dacD (NLX84_13265): serine-type D-Ala-D-Ala carboxypeptidase DacD [K07258; EC 3.4.16.4]
dacB (NLX84_01905): serine-type D-Ala-D-Ala carboxypeptidase [K07259; EC 3.4.16.4, 3.4.21.-]
dacB (NLX84_05420): D-alanyl-D-alanine carboxypeptidase/D-alanyl-D-alanine-endopeptidase [K07259; EC 3.4.16.4, 3.4.21.-]
NLX84_02040: SCP2 domain-containing protein [K24843]
NLX84_16340: NAD-dependent epimerase/dehydratase family protein [K28561; EC 1.-.-.-]
NLX84_02875: L-rhamnose mutarotase [K29028; EC 5.1.3.29]
NLX84_13930: fumarylacetoacetate hydrolase family protein [K29029; EC 5.3.2.2]

## Modules complete in this genome
Valine/isoleucine biosynthesis, pyruvate => valine / 2-oxobutanoate => isoleucine (M00019)
Cysteine biosynthesis, serine => cysteine (M00021)
Shikimate pathway, phosphoenolpyruvate + erythrose-4P => chorismate (M00022)
Phenylalanine biosynthesis, chorismate => phenylpyruvate => phenylalanine (M00024)
Tyrosine biosynthesis, chorismate => HPP => tyrosine (M00025)
Riboflavin biosynthesis, plants and bacteria, GTP => riboflavin/FMN/FAD (M00125)
Tetrahydrofolate biosynthesis, GTP => THF (M00126)
Fumarate reductase, prokaryotes (M00150)
C10-C20 isoprenoid biosynthesis, bacteria (M00364)
Histidine biosynthesis, PRPP => histidine (M00026)
Ornithine biosynthesis, glutamate => ornithine (M00028)
Methionine degradation (M00035)
Thiamine biosynthesis, prokaryotes, AIR (+ DXP/tyrosine) => TMP/TPP (M00127)
Guanine ribonucleotide biosynthesis, IMP => GDP,GTP (M00050)
De novo pyrimidine biosynthesis, glutamine (+ PRPP) => UMP (M00051)
Pyrimidine ribonucleotide biosynthesis, UMP => UDP/UTP,CDP/CTP (M00052)
Deoxyribonucleotide biosynthesis, ADP/GDP/CDP/UDP => dATP/dGTP/dCTP/dUTP (M00053)
beta-Oxidation, acyl-CoA synthesis (M00086)
GABA biosynthesis, prokaryotes, putrescine => GABA (M00136)
KDO2-lipid A biosynthesis, Raetz pathway, LpxL-LpxM type (M00060)
Glucuronate degradation, glucuronate => pyruvate + glyceraldehyde-3P (M00061)
ADP-LDmanHep biosynthesis, sedoheptulose-7P => ADP-LDmanHep (M00064)
Cytochrome bd ubiquinol oxidase (M00153)
Cysteine biosynthesis, homocysteine + serine => cysteine (M00338)
NADH:quinone oxidoreductase, prokaryotes (M00144)
Succinate dehydrogenase, prokaryotes (M00149)
Citrate cycle, first carbon oxidation, oxaloacetate => 2-oxoglutarate (M00010)
Citrate cycle, second carbon oxidation, 2-oxoglutarate => oxaloacetate (M00011)
Glyoxylate cycle (M00012)
Glycolysis, core module involving three-carbon compounds (M00002)
Gluconeogenesis, oxaloacetate => fructose-6P (M00003)
Pentose phosphate pathway (Pentose phosphate cycle) (M00004)
PRPP biosynthesis, ribose-5P => PRPP (M00005)
Pentose phosphate pathway, oxidative phase, glucose-6P => ribulose-5P (M00006)
Glycolysis (Embden-Meyerhof pathway), glucose => pyruvate (M00001)
NAD biosynthesis, aspartate => quinolinate => NAD (M00115)
Ubiquinone biosynthesis, prokaryotes, chorismate (+ polyprenyl-PP) => ubiquinol (M00117)
Glutathione biosynthesis, glutamate => glutathione (M00118)
Pantothenate biosynthesis, valine/L-aspartate => pantothenate (M00119)
Pentose phosphate pathway, non-oxidative phase, fructose-6P => ribose-5P (M00007)
Entner-Doudoroff pathway, glucose-6P => glyceraldehyde-3P + pyruvate (M00008)
Citrate cycle (TCA cycle, Krebs cycle) (M00009)
Proline biosynthesis, glutamate => proline (M00015)
Lysine biosynthesis, succinyl-DAP pathway, aspartate => lysine (M00016)
Methionine biosynthesis, aspartate => homoserine => methionine (M00017)
Threonine biosynthesis, aspartate => homoserine => threonine (M00018)
Coenzyme A biosynthesis, pantothenate => CoA (M00120)
Biotin biosynthesis, pimeloyl-ACP/CoA => biotin (M00123)
C5 isoprenoid biosynthesis, non-mevalonate pathway (M00096)
Assimilatory sulfate reduction, sulfate => H2S (M00176)
UDP-Glc biosynthesis, Glc => UDP-Glc (M00549)
Betaine biosynthesis, choline => betaine (M00555)
Glycine cleavage system (M00621)
Galactose degradation, Leloir pathway, galactose => alpha-D-glucose-1P (M00632)
Und-P-alpha-L-Ara4N biosynthesis, UDP-Glc => UDP-L-Ara4FN => Und-P-alpha-L-Ara4N (M00761)
Cytochrome o ubiquinol oxidase (M00417)
UDP-Gal biosynthesis, Gal => UDP-Gal (M00554)
Dissimilatory nitrate reduction, nitrate => ammonia (M00530)
Benzoate degradation, benzoate => catechol / methylbenzoate => methylcatechol (M00551)
Nicotinate degradation, nicotinate => fumarate (M00622)
Catechol ortho-cleavage, catechol => 3-oxoadipate (M00568)
Isoleucine biosynthesis, threonine => 2-oxobutanoate => isoleucine (M00570)
Phosphate acetyltransferase-acetate kinase pathway, acetyl-CoA => acetate (M00579)
Leucine biosynthesis, 2-oxoisovalerate => 2-oxoisocaproate (M00432)
Fatty acid biosynthesis, elongation (M00083)
CAM (Crassulacean acid metabolism), dark (M00168)
Pyruvate oxidation, pyruvate => acetyl-CoA (M00307)
beta-Oxidation (M00087)
Arginine biosynthesis, ornithine => arginine (M00844)
Glycogen degradation, glycogen => glucose-6P (M00855)
Prodigiosin biosynthesis, L-proline => prodigiosin (M00837)
Glycogen biosynthesis, glucose-1P => glycogen/starch (M00854)
Arginine succinyltransferase pathway, arginine => glutamate (M00879)
Lipoic acid biosynthesis, plants and bacteria, octanoyl-ACP => dihydrolipoyl-E2/H (M00881)
Molybdenum cofactor biosynthesis, GTP => molybdenum cofactor (M00880)
Phenylacetate degradation, phenylaxetate => acetyl-CoA/succinyl-CoA (M00878)
Pyrimidine deoxyribonucleotide biosynthesis, UDP => dTTP (M00938)
Hydroxyproline degradation, trans-4-hydroxy-L-proline => 2-oxoglutarate (M00948)
Proline degradation, proline => glutamate (M00970)
Thiamine salvage pathway, HMP/HET => TMP (M00899)
Ubiquinone biosynthesis, O2-independent, prokaryotes, chorismate (+ polyprenyl-PP) => ubiquinol (M00989)
PreQ1 biosynthesis, GTP => 7-Aminomethyl-7-deazaguanine (M00988)
UDP-GlcA/GalA biosynthesis, UDP-Glc => UDP-GlcA => UDP-GalA (M00999)
UDP-ManNAcA biosynthesis, UDP-GlcNAc => UDP-ManNAcA (M01014)
dTDP-D-Fuc4NAc biosynthesis, Glc-1P => dTDP-D-Fuc4NAc (M01025)
GDP-Man biosynthesis, Fru-6P => GDP-Man (M01000)

## Related pathways
Glycolysis / Gluconeogenesis; Citrate cycle (TCA cycle); Pentose phosphate pathway; Pentose and glucuronate interconversions; Fructose and mannose metabolism; Galactose metabolism; Ascorbate and aldarate metabolism; Fatty acid biosynthesis; Fatty acid degradation; Ubiquinone and other terpenoid-quinone biosynthesis; Oxidative phosphorylation; Arginine biosynthesis; Purine metabolism; Pyrimidine metabolism; Alanine, aspartate and glutamate metabolism; Glycine, serine and threonine metabolism; Monobactam biosynthesis; Cysteine and methionine metabolism; Valine, leucine and isoleucine degradation; Valine, leucine and isoleucine biosynthesis; Lysine biosynthesis; Lysine degradation; Arginine and proline metabolism; Carbapenem biosynthesis; Prodigiosin biosynthesis; Histidine metabolism; Tyrosine metabolism; Phenylalanine metabolism; Chlorocyclohexane and chlorobenzene degradation; Benzoate degradation; Fluorobenzoate degradation; Tryptophan metabolism; Phenylalanine, tyrosine and tryptophan biosynthesis; Novobiocin biosynthesis; beta-Alanine metabolism; Taurine and hypotaurine metabolism; Phosphonate and phosphinate metabolism; Selenocompound metabolism; Cyanoamino acid metabolism; D-Amino acid metabolism; Glutathione metabolism; Starch and sucrose metabolism; Other glycan degradation; Amino sugar and nucleotide sugar metabolism; Streptomycin biosynthesis; Polyketide sugar unit biosynthesis; Acarbose and validamycin biosynthesis; Lipopolysaccharide biosynthesis; O-Antigen nucleotide sugar biosynthesis; O-Antigen repeat unit biosynthesis; Exopolysaccharide biosynthesis; Peptidoglycan biosynthesis; Teichoic acid biosynthesis; Glycerolipid metabolism; Inositol phosphate metabolism; Glycerophospholipid metabolism; Ether lipid metabolism; Linoleic acid metabolism; alpha-Linolenic acid metabolism; Sphingolipid metabolism; Pyruvate metabolism; Xylene degradation; Toluene degradation; Chloroalkane and chloroalkene degradation; Naphthalene degradation; Aminobenzoate degradation; Glyoxylate and dicarboxylate metabolism; Nitrotoluene degradation; Propanoate metabolism; Butanoate metabolism; C5-Branched dibasic acid metabolism; One carbon pool by folate; Methane metabolism; Carbon fixation by Calvin cycle; Other carbon fixation pathways; Thiamine metabolism; Riboflavin metabolism; Vitamin B6 metabolism; Nicotinate and nicotinamide metabolism; Pantothenate and CoA biosynthesis; Biotin metabolism; Lipoic acid metabolism; Folate biosynthesis; Atrazine degradation; Porphyrin metabolism; Terpenoid backbone biosynthesis; Pinene, camphor and geraniol degradation; Nitrogen metabolism; Sulfur metabolism; Caprolactam degradation; Degradation of flavonoids; Biosynthesis of various other secondary metabolites; Biosynthesis of various plant secondary metabolites; Biosynthesis of unsaturated fatty acids; Biosynthesis of siderophore group nonribosomal peptides
